Generated by homology with MetaCyc database (JunGeng/Microbiota-D3): glycolysis I (from glucose 6-phosphate)
Organism: Streptococcus mutans UA159
9 reactions and 10 genes.

1. 2,3-bisphosphoglycerate-dependent phosphoglycerate mutase (RXN-15513), EC 5.4.2.11
   2-phospho-D-glycerate <-> 3-phospho-D-glycerate  (system)
   Genes: NP_721029.1

2. phosphoglycerate kinase;3-phosphoglycerate kinase (PHOSGLYPHOS-RXN), EC 2.7.2.3
   ATP + 3-phospho-D-glycerate <-> ADP + 3-phospho-D-glyceroyl-phosphate  (system)
   Genes: NP_720813.1

3. glyceraldehyde-3-phosphate dehydrogenase;NAD-dependent glyceraldehyde-3-phosphate dehydrogenase;NAD+-dependent glyceraldehyde-3-phosphate dehydrogenase;glyceraldehyde 3-phosphate dehydrogenase (GAPOXNPHOSPHN-RXN), EC 1.2.1.12
   D-glyceraldehyde 3-phosphate + NAD+ + phosphate <-> 3-phospho-D-glyceroyl-phosphate + NADH + H+  (system)
   Genes: NP_720812.1

4. enolase;phosphoglycerate enolase;phosphopyruvate hydratase (2PGADEHYDRAT-RXN), EC 4.2.1.11
   2-phospho-D-glycerate <-> phosphoenolpyruvate + H2O  (system)
   Genes: NP_721624.1

5. pyruvate kinase (PEPDEPHOS-RXN), EC 2.7.1.40
   ADP + phosphoenolpyruvate + H+ -> ATP + pyruvate  (system)
   Genes: NP_721573.1

6. phosphohexose isomerase;phosphoglucose isomerase;glucose-6-phosphate isomerase;Glucose-6-phosphate isomerase;glucose 6-phosphate isomerase (PGLUCISOM-RXN), EC 5.3.1.9
   D-glucose-6-phosphate <-> beta-D-fructofuranose 6-phosphate  (system)
   Genes: NP_720764.1

7. 6-phosphofructokinase;6-phosphofructose kinase (6PFRUCTPHOS-RXN), EC 2.7.1.11
   ATP + beta-D-fructofuranose 6-phosphate -> ADP + beta-D-fructose 1,6-bisphosphate + H+  (system)
   Genes: NP_720588.1 or NP_721574.1

8. fructose-bisphosphate aldolase;fructose-1,6-bisphosphate aldolase;D-fructose-1,6-bisphosphate D-glyceraldehyde-3-phosphate-lyase (glycerone-phosphate-forming);fructose bisphosphate aldolase;D-fructose 1,6-bisphosphate aldolase (F16ALDOLASE-RXN), EC 4.1.2.13
   beta-D-fructose 1,6-bisphosphate <-> glycerone phosphate + D-glyceraldehyde 3-phosphate  (system)
   Genes: NP_720575.1

9. triose phosphate isomerase;D-glyceraldehyde-3-phosphate aldose-ketose-isomerase;triosephosphate isomerase;triose-phosphate isomerase (TRIOSEPISOMERIZATION-RXN), EC 5.3.1.1
   D-glyceraldehyde 3-phosphate <-> glycerone phosphate  (system)
   Genes: NP_721138.1